One subsystem of AGORA2 Bradyrhizobium japonicum USDA 124, a genome-scale metabolic model of Bradyrhizobium japonicum USDA 124, version 2.01: 144 reactions and 107 genes.

1. Demand for ATP, Cytosolic
   ATP + H2O → ADP + H+ + phosphate  (cytosol)

2. DNA replication
   → DNA replication  (cytosol)
   Genes: B370_RS0119320 and B370_RS0117810 and B370_RS0104830 and B370_RS0100910 and B370_RS0107320 and B370_RS0126835 and unknown gene and (B370_RS0107055 or B370_RS0116005) and unknown gene and B370_RS0117775 and B370_RS0100735 and B370_RS0106075 and B370_RS0113555 and unknown gene and B370_RS0107315 and (B370_RS0106265 or B370_RS0115195) and B370_RS0107040 and B370_RS0119635 and B370_RS0115770 and B370_RS0117805 and B370_RS0107875 and (B370_RS0143240 or B370_RS44505) and unknown gene

3. Protein biosynthesis
   → Protein biosynthesis  (cytosol)
   Genes: B370_RS0133625 and (B370_RS0141970 or B370_RS0140755) and B370_RS0143035 and B370_RS0133775 and B370_RS0133685 and B370_RS0133710 and B370_RS0140625 and B370_RS0133680 and B370_RS0107860 and B370_RS0117815 and B370_RS0115630 and B370_RS0133745 and unknown gene and B370_RS0126825 and B370_RS0105655 and B370_RS0133705 and B370_RS0143040 and B370_RS0123555 and B370_RS0108460 and B370_RS0133805 and B370_RS0133615 and B370_RS0121850 and B370_RS0133700 and B370_RS0104715 and B370_RS0107745 and B370_RS0133690 and B370_RS0133725 and B370_RS0133815 and B370_RS0113655 and B370_RS0131050 and B370_RS0107295 and B370_RS0133750 and B370_RS0133760 and B370_RS0141080 and B370_RS0133780 and B370_RS0133695 and B370_RS0115985 and B370_RS0115970 and B370_RS0117560 and B370_RS0103955 and B370_RS0133770 and B370_RS0133665 and B370_RS0124360 and B370_RS0119465 and B370_RS0133055 and B370_RS0121855 and B370_RS0110100 and B370_RS0134690 and B370_RS0115635 and B370_RS0117670 and B370_RS0123830 and B370_RS0133730 and unknown gene and B370_RS0130425 and B370_RS0133715 and B370_RS0107335 and B370_RS0118470 and B370_RS0104120 and B370_RS0133755 and B370_RS0123570 and B370_RS0133660 and B370_RS0133800 and B370_RS0121840 and B370_RS0133740 and B370_RS0133630 and B370_RS0106070 and B370_RS0119440 and unknown gene and B370_RS0121830 and B370_RS0119285 and B370_RS0133735 and B370_RS0119450 and B370_RS0108465 and B370_RS0133765 and B370_RS0133720 and (B370_RS0113515 or B370_RS0102015) and B370_RS0123565

4. RNA transcription
   → RNA transcription  (cytosol)
   Genes: unknown gene and B370_RS0131055 and B370_RS0115980 and unknown genes and B370_RS0117585 and B370_RS0119570 and B370_RS0133635 and unknown gene and B370_RS0133640 and B370_RS0133810 and B370_RS0143380 and B370_RS0115190

Boundary reactions, cytosol, leaves the system: 4-Hydroxy-benzyl alcohol; 5-deoxyribose; S-Adenosyl-4-methylthio-2-oxobutanoate; Biotin; 5-Deoxyadenosine; [ThiS protein].

Boundary reactions, extracellular space, both ways: 2-Hydroxyphenylacetate; 5-Fluorouracil; L-cysteate(1-); Acetate; N-acetyl-D-glucosamine; 2-Oxoglutarate; L-alanyl-L-aspartate; L-alanyl-L-glutamine; L-alanyl-L-glutamate; L-alanylglycine; L-alanyl-L-histidine; L-alanyl-L-leucine; L-alanyl-L-threonine; Allantoin; D-Arabinose; L-arabinose; Arbutin; L-arginine; arsenite; arsenate; L-aspartate; Biotin; butanesulfonate; benzoate; Benzamide; calcium(2+); Cob(I)alamin; Cadmium; L-cysteinylglycine; Citrate; Chloride; Carbon dioxide; Co2+; cytosine; Cu2+; 2,3-dihydroxicinnamic acid; 3-(2,3-Dihydroxyphenyl)propanoate; Diacetyl; ethanesulfonate; 5-Fluorocytosine; Fe2+; Fe3+; Folate; D-Fructose; Fumarate; D-Galactose; D-Galactarate; galactitol; D-Glucosamine; D-glucose; D-gluconate; D-glucarate(2-); L-glutamine; L-glutamate; Glycyl-L-asparagine; Glycyl-L-aspartate; Glycerol; Glycerol 3-phosphate; Gly-Cys; Glycyl-L-glutamine; Glycyl-L-glutamate; Glycylleucine; Glycyl-L-methionine; Glycylphenylalanine; Glycylproline; Glycyl-L-tyrosine; proton; Water; hexanesulfonate; Hg2+; L-histidine; Hypoxanthine; L-isoleucine; Isethionic acid; potassium; L-lactate; L-leucine; L-lysine; L-malate; Maltose; Maltohexaose; maltotriose; D-Mannose; D-Methionine; L-methionine; L-methionyl-L-alanine; L-methionine-R-sulfoxide; L-Methionine Sulfoxide; magnesium; Mn2+; D-Mannitol; 3-(n-Morpholino)Propanesulfonic Acid; Menaquinone 8; methanesulfonate; Nitrous oxide; Sodium; Nicotinate; Ammonium; nickel; Nitric oxide; Nitrite; Nitrate; O2; Ornithine; oxalate(2-); Lead; Protoheme; hydrogenphosphate; Pimelate; Diphosphate; Phenylpropanoate; L-proline; Putrescine; Riboflavin; Salicin; D-glucitol; L-serine; sulfate; Spermidine; Succinate; Sucrose; sulfoacetate; Taurine; Thiamin; Trehalose; thiosulfate(2-); uracil; L-valine; aldehydo-D-xylose; Zinc.

Boundary reactions, cytosol, both ways: Produced biomass; Peptidoglycan polymer (n-1 subunits); Sulfur; Thiocarboxy-[ThiS protein].

Subsystem: Exchange/demand reaction